Phenylalanine metabolism in Helicobacter pylori CPY1662
Subsystem of AGORA2 Helicobacter pylori CPY1662, a genome-scale metabolic model of Helicobacter pylori CPY1662, version 2.01. It holds 10 reactions and 12 genes.
Reactions are grouped by the subsystem they have in other AGORA2 strains.

reaction | equation | compartment | EC | gene rule | PMID
3-deoxy-D-arabino-heptulosonate 7-phosphate synthetase | D-Erythrose 4-phosphate + H2O + Phosphoenolpyruvate => 2-Dehydro-3-deoxy-D-arabino-heptonate 7-phosphate + phosphate | cytoplasm | 4.1.2.15 | unknown gene and HPCPY1662_RS05740 and unknown gene | -
3-dehydroquinate synthase | 2-Dehydro-3-deoxy-D-arabino-heptonate 7-phosphate => 3-Dehydroquinate + phosphate | cytoplasm | 4.2.3.4 | HPCPY1662_RS04965 or WP_001919445.1 | -
3-dehydroquinate dehydratase, irreversible | 3-Dehydroquinate => 3-Dehydroshikimate + H2O | cytoplasm | 4.2.1.10 | HPCPY1662_RS04330 or aroQ | -
shikimate dehydrogenase | 3-Dehydroshikimate + H+ + NADPH <=> NADP+ + Shikimate | cytoplasm | 1.1.1.25 | HPCPY1662_RS08500 or WP_001920082.1 | -
shikimate kinase | ATP + Shikimate => ADP + H+ + Shikimate 5-phosphate | cytoplasm | 2.7.1.71 | 992015.3.696_1.peg | -
3-phosphoshikimate 1-carboxyvinyltransferase | Phosphoenolpyruvate + Shikimate 5-phosphate <=> 5-O-(1-Carboxyvinyl)-3-phosphoshikimate + phosphate | cytoplasm | 2.5.1.19 | 992015.3.1105_6.peg | -
chorismate synthase | 5-O-(1-Carboxyvinyl)-3-phosphoshikimate => chorismate + phosphate | cytoplasm | 4.2.3.5 | 992015.3.147_9.peg | -
chorismate mutase | chorismate => Prephenate | cytoplasm | 5.4.99.5 | 992015.3.155_10_21.peg or 992015.3.548_10.peg | -
L-arogenate:2-oxoglutarate aminotransferase | L-Arogenate + Oxaloacetate <=> L-aspartate + Prephenate | cytoplasm | 2.6.1.57 | 992015.3.155_10_21.peg | -
Phenylalanine Transaminase | 2-Oxoglutarate + L-phenylalanine <=> L-glutamate + keto-phenylpyruvate | cytoplasm | 2.6.1.1, 2.6.1.42, 2.6.1.5, 2.6.1.57, 2.6.1.58, 2.6.1.9 | 992015.3.155_10_21.peg | -